B_wexlerae (DriesClose/Validation-PaRMMoSaHN): benzoate biosynthesis II (CoA-independent, non-beta-oxidative)
Organism: an organism or community that the file does not name
6 reactions and 1 gene.

reaction | equation | compartment | EC | gene rule | PMID
4-hydroxybenzaldehyde:NAD+ oxidoreductase | H2O + NAD + p-Hydroxybenzaldehyde <-> 2 H+ + NADH + 4-Hydroxybenzoate | cytosol | 1.2.1.28 | KMAKEL_18435 | -
Benzaldehyde:NAD+ oxidoreductase | H2O + NAD + Benzaldehyde <-> 2 H+ + NADH + Benzoate | cytosol | 1.2.1.28 | KMAKEL_18435 | -
p-Methylbenzaldehyde:NADP+ oxidoreductase | H2O + NADP + p-Tolualdehyde <-> 2 H+ + NADPH + Toluate | cytosol | 1.2.1.7 | KMAKEL_18435 | -
rxn03934 | H2O + NADP + o-Tolualdehyde <-> 2 H+ + NADPH + o-Toluate | cytosol | 1.2.1.7 | KMAKEL_18435 | -
rxn03935 | H2O + NADP + m-Tolualdehyde <-> 2 H+ + NADPH + m-toluate | cytosol | 1.2.1.7 | KMAKEL_18435 | -
3-hydroxybenzaldehyde:NAD+ oxidoreductase | H2O + NAD + 3-Hydroxybenzaldehyde <-> 2 H+ + NADH + 3-Hydroxybenzoate | cytosol | 1.2.1.28 | KMAKEL_18435 | -